Primary bile acid biosynthesis in Bacteroides fragilis (strain YCH46)
Subsystem of Path2Models BMID000000141159, a genome-scale metabolic model of Bacteroides fragilis (strain YCH46). It holds 2 reactions and 1 gene.
The model assigns no subsystems; reactions are grouped by the KEGG pathway of their KEGG reaction, so a group may be only a fragment of its pathway. Arrows are two-way because the pipeline did not curate directions.

reaction | equation | compartment | EC | gene rule | PMID
MNXR5927_i: Glycocholate amidohydrolase | glycocholate + H2O <=> glycine + cholate | intracellular | 3.5.1.24 | BF3794 | -
MNXR35763_i: Taurocholate amidohydrolase | H2O + Taurocholate <=> taurine + cholate | intracellular | 3.5.1.24 | BF3794 | -